702439.159 (emmamglass/PATHGENN): Glutathione metabolism
Organism: Prevotella nigrescens F0103
6 reactions and 6 genes.
The model file names no subsystems; reactions are grouped by the subsystem or pathway that their identifiers have in BiGG, VMH, KEGG or MetaCyc, so a group may be only a fragment of its pathway.
The model names genes by KEGG entries, such as hpaz:K756_11830. These are probably homologs, not this organism's own genes.

- R-S-Glutathione + H2O <=> R-S-Cysteinylglycine + L-Glutamate in the cytosol. (5-Glutamyl)-peptide:amino-acid 5-glutamyltransferase (EC 2.3.2.2), encoded by hpaz:K756_11830.
- H2O + GSH <=> L-Glutamate + Cys-Gly in the cytosol. Glutathione Gamma-Glutamylaminopeptidase (EC 2.3.2.2, 3.4.19.13), encoded by hpaz:K756_11830.
- GSH + L-Amino acid <=> (5-L-Glutamyl)-L-amino acid + Cys-Gly in the cytosol. Glutathione:L-Amino-Acid 5-Glutamyltransferase (EC 2.3.2.2), encoded by hpaz:K756_11830.
- H2O + Cys-Gly <=> Glycine + L-Cysteine in the cytosol. L-cysteinylglycine dipeptidase (EC 3.4.11.1, 3.4.11.2, 3.4.11.23), encoded by nco:AAW31_09975 or pit:PIN17_0066 or pit:PIN17_A0059.
- H2O + R-S-Cysteinylglycine <=> R-S-Alanine + Glycine in the cytosol. Cytosol Aminopeptidase (EC 3.4.11.1, 3.4.11.2, 3.4.11.23), encoded by nco:AAW31_09975 or pit:PIN17_0066 or pit:PIN17_A0059.
- H2O2 + 2 GSH => 2 H2O + Oxidized glutathione in the cytosol. GLUTATHIONE PEROXIDASE 6 (EC 1.11.1.9), encoded by pit:PIN17_A1406 or pit:PIN17_A0601.